AGORA2 Collinsella sp MS5: Reactions with no subsystem
Organism: Collinsella sp MS5
5 reactions and 7 genes.

- ADP [cytosol] + 4 proton [extracellular space] + hydrogenphosphate [cytosol] => ATP [cytosol] + Water [cytosol] + 3 proton [cytosol]. ATP synthase (four protons for one ATP) (EC 3.6.3.14), encoded by BN1071_RS00615 and unknown genes and BN1071_RS00600 and unknown gene and BN1071_RS00595 and BN1071_RS00610 and BN1071_RS00605 and unknown gene. MetaNetX MNXR81785.
- 2 Ferrocytochrome C + 2 proton + 0.5 O2 => 2 Ferricytochrome c + Water in the cytosol. cytochrome-c oxidase (2 protons) (EC 1.9.3.1), encoded by BN1071_RS07285. MetaNetX MNXR68605.
- 2 Ferrocytochrome C [cytosol] + 6 proton [cytosol] + 0.5 O2 [cytosol] => 2 Ferricytochrome c [cytosol] + Water [cytosol] + 4 proton [extracellular space]. cytochrome-c oxidase (H+/e- = 2) (EC 1.9.3.1), encoded by BN1071_RS07285 and unknown genes. MetaNetX MNXR80471.
- 2 proton [cytosol] + Nitrate [cytosol] + Ubiquinol-8 [cytosol] => Water [cytosol] + 2 proton [extracellular space] + Nitrite [cytosol] + Ubiquinone-8 [cytosol]. Nitrate reductase (Ubiquinol-8) (EC 1.7.99.4), encoded by BN1071_RS03310 and unknown genes. MetaNetX MNXR55771.
- 0.0030965 10-Formyltetrahydrofolate + 0.0030965 2-Demethylmenaquinone 8 + 0.0030965 5-Methyltetrahydrofolate + 0.0030965 acyl carrier protein + 0.025011 Peptidoglycan polymer (n subunits) + 0.0030965 Adenosylcobalamin + 0.42793 L-alanine + 0.0030965 S-Adenosyl-L-methionine + 0.2467 L-arginine + 0.20083 L-asparagine + 0.20083 L-aspartate + 40.1102 ATP + 0.0030965 calcium(2+) + 0.0030965 Chloride + 0.010648 cardiolipin (tetraoctadecanoyl, n-C18:0) + 0.010648 cardiolipin (14-methyl-hexadecanoyl, anteiso-C17) + 0.010648 cardiolipin (15-methyl-hexadecanoyl, iso-C17) + 0.0030965 Coenzyme A + 0.0030965 Co2+ + 0.084104 CTP + 0.0030965 Cu2+ + 0.076147 L-cysteine + 0.013456 dATP + 0.018582 dCTP + 0.018582 dGTP + DNA replication + 0.013456 dTTP + 0.0030965 Flavin adenine dinucleotide oxidized + 0.0030965 Fe2+ + 0.0030965 Fe3+ + 0.21909 L-glutamine + 0.21909 L-glutamate + 0.50987 Glycine + 0.001806 glycerol teichoic acid (n=45), linked, unsubstituted + 0.001806 glycerol teichoic acid (n=45), linked, D-ala substituted + 0.001806 glycerol teichoic acid (n=45), linked, glucose substituted + 0.0030965 Reduced glutathione + 0.13541 GTP + 35.5403 Water + 0.079264 L-histidine + 0.2418 L-isoleucine + 0.0030965 potassium + 0.37539 L-leucine + 0.28544 L-lysine + 0.1278 L-methionine + 0.0030965 magnesium + 0.0030965 Mn2+ + 0.0030965 Menaquinone 8 + 0.0030965 Nicotinamide adenine dinucleotide + 0.0030965 Nicotinamide adenine dinucleotide phosphate + 0.010648 phosphatidylethanolamine (dioctadecanoyl, n-C18:0) + 0.010648 Phosphatidylethanolamine (14-methyl-hexadecanoyl, anteiso-C17) + 0.010648 Phosphatidylethanolamine (15-methyl-hexadecanoyl, iso-C17) + 0.010648 Phosphatidylglycerol (dioctadecanoyl, n-C18:0) + 0.010648 Phosphatidylglycerol (14-methyl-hexadecanoyl, anteiso-C17) + 0.010648 Phosphatidylglycerol (15-methyl-hexadecanoyl, iso-C17) + 0.15452 L-phenylalanine + 0.0030965 Protoheme + 0.18435 L-proline + Protein biosynthesis + 0.0030965 Putrescine + 0.0030965 Pyridoxal 5-phosphate + 0.0030965 Ubiquinone-8 + 0.0030965 Riboflavin + RNA transcription + 0.17946 L-serine + 0.0030965 Siroheme + 0.0030965 sulfate + 0.0030965 Spermidine + 0.001885 minor teichoic acid (acetylgalactosamine glucose phosphate, n=30) + 0.0030965 5,6,7,8-Tetrahydrofolate + 0.0030965 Thiamine diphosphate + 0.21107 L-threonine + 0.047202 L-tryptophan + 0.12068 L-tyrosine + 0.025011 Undecaprenyl diphosphate + 0.090832 UTP + 0.35223 L-valine + 0.0030965 Zinc => 0.025011 Peptidoglycan polymer (n-1 subunits) + 40 ADP + 0.0030965 apoprotein + Produced biomass + 0.0030965 Cobinamide + 0.0030965 5,6-Dimethylbenzimidazole + 40 proton + 39.9969 hydrogenphosphate + 0.48459 Diphosphate in the cytosol. bio1, no gene assigned.

Genes: BN1071_RS00615, BN1071_RS00600, BN1071_RS00595, BN1071_RS00610, BN1071_RS00605, BN1071_RS07285, BN1071_RS03310